One subsystem of EMBL GEMs Staphylococcus hominis subsp hominis C80, a genome-scale metabolic model of Staphylococcus hominis subsp hominis C80: 4 reactions and 3 genes.
The model file names no subsystems; reactions are grouped by the subsystem or pathway that their identifiers have in BiGG, VMH, KEGG or MetaCyc, so a group may be only a fragment of its pathway.

1. Hydroxyacylglutathione hydrolase, EC 3.1.2.6
   H2O + (R)-S-Lactoylglutathione -> Reduced glutathione + H+ + D-Lactate  (cytosol)
   Genes: WP_002455290.1

2. Lacaldehyde reductase (R-propane-1,2-diol forming), EC 1.1.1.77
   H+ + D-Lactaldehyde + NADH <-> (R)-Propane-1,2-diol + NAD+  (cytosol)

3. Methylglyoxal synthase, EC 4.2.3.3
   Dihydroxyacetone phosphate -> Methylglyoxal + Phosphate  (cytosol)
   Genes: EGX58_RS02655 (can also be spontaneous)

4. Aldose reductase (methylglyoxal), EC 1.1.1.-
   H+ + Methylglyoxal + NADPH -> Acetol + NADP+  (cytosol)
   Genes: WP_002455639.1

Genes: WP_002455639.1, WP_002455290.1, EGX58_RS02655

Subsystem: Methylglyoxal Metabolism